Gut microbiome atlas model msp_1979: Valine, leucine and isoleucine degradation
Organism: Lachnospiraceae bacterium UBA3273 (metagenomic species pangenome msp_1979)
6 reactions.
The model file names no subsystems; reactions are grouped by the subsystem or pathway that their identifiers have in BiGG, VMH, KEGG or MetaCyc, so a group may be only a fragment of its pathway.

1. (R)-2-Methyl-3-oxopropanoyl-CoA CoA-carbonylmutase (rxn00602), EC 5.4.99.2
   L-methylmalonyl-CoA <=> Succinyl-CoA  (cytosol)

2. L-Leucine:2-oxoglutarate aminotransferase (rxn00806), EC 2.6.1.42, 2.6.1.6, 2.6.1.67
   2-Oxoglutarate + L-Leucine <=> L-Glutamate + 4MOP  (cytosol)

3. L-Valine:2-oxoglutarate aminotransferase (rxn00903), EC 2.6.1.42, 2.6.1.6
   2-Oxoglutarate + L-Valine <=> L-Glutamate + 3-Methyl-2-oxobutanoate  (cytosol)

4. L-Isoleucine:2-oxoglutarate aminotransferase (rxn01575), EC 2.6.1.42
   2-Oxoglutarate + L-Isoleucine <=> L-Glutamate + 3MOP  (cytosol)

5. Propanoyl-CoA:carbon-dioxide ligase (ADP-forming) (rxn01355), EC 6.4.1.3
   ATP + Propionyl-CoA + H2CO3 => ADP + Phosphate + H+ + D-methylmalonyl-CoA  (cytosol)

6. (R)-2-Methyl-3-oxopropanoyl-CoA 2-epimerase (rxn01996), EC 5.1.99.1
   L-methylmalonyl-CoA <=> D-methylmalonyl-CoA  (cytosol)